SRR9274719.asm1 (Gibbons-Lab/2021_microbiome_course_data): Inositol phosphate metabolism
Organism: an organism or community that the file does not name
3 reactions and 2 genes.
The model file names no subsystems; reactions are grouped by the subsystem or pathway that their identifiers have in BiGG, VMH, KEGG or MetaCyc, so a group may be only a fragment of its pathway.

- D-Glucose 6-phosphate -> 1D-myo-Inositol 1-phosphate in the cytosol. Myo Inositol 1 phosphate synthase (EC 5.5.1.4), encoded by k141_34_192.
- D-Glucose 6-phosphate <-> 1D-myo-Inositol 3-phosphate in the cytosol. 1D-myo-inositol-3-phosphate lyase (isomerizing) (EC 5.5.1.4), encoded by k141_34_192.
- H2O + 1D-myo-Inositol 3-phosphate -> Myo-Inositol + Phosphate in the cytosol. 1D-myo-Inositol 3-phosphate phosphohydrolase (EC 3.1.3.25), encoded by k141_57_76.

Genes: k141_34_192, k141_57_76